One subsystem of Automatic model generated with PRIAM (SantosRAC/UNICAMP_RACSMaster), a genome-scale metabolic model of an organism or community that the file does not name: 5 reactions and 5 genes.
The model file names no subsystems; reactions are grouped by the subsystem or pathway that their identifiers have in BiGG, VMH, KEGG or MetaCyc, so a group may be only a fragment of its pathway.

- beta-D-Fructose 2,6-bisphosphate + H2O → Orthophosphate + beta-D-Fructose 6-phosphate in the default Compartment. 3.1.3.46-RXN, encoded by evm.model.KI545891.1.191.
- D-Mannose 6-phosphate ⇌ beta-D-Fructose 6-phosphate in the default Compartment. D-mannose-6-phosphate aldose-ketose-isomerase, encoded by evm.model.KI545868.1.24.
- D-Mannose 6-phosphate ⇌ D-Mannose 1-phosphate in the default Compartment. D-Mannose 6-phosphate 1,6-phosphomutase, encoded by evm.model.KI545857.1.8.
- GTP + D-Mannose 1-phosphate ⇌ Diphosphate + GDP-mannose in the default Compartment. GTP:alpha-D-mannose-1-phosphate guanylyltransferase, encoded by evm.model.KI545892.1.119.
- Chitin + H2O → N-Acetyl-D-glucosamine + Chitin in the default Compartment. D-Mannitol:NAD+ 2-oxidoreductase, encoded by (evm.model.KI545855.1.38) or (evm.model.KI545855.1.38).

Genes: evm.model.KI545891.1.191, evm.model.KI545855.1.38, evm.model.KI545892.1.119, evm.model.KI545857.1.8, evm.model.KI545868.1.24

Subsystem: Fructose and mannose metabolism